Xylan Metabolism in an organism or community that the file does not name
Subsystem of SRR9219961.asm1 (Gibbons-Lab/2021_microbiome_course_data), a genome-scale metabolic model of an organism or community that the file does not name. It holds 4 reactions and 1 gene.
The model file names no subsystems; reactions are grouped by the subsystem or pathway that their identifiers have in BiGG, VMH, KEGG or MetaCyc, so a group may be only a fragment of its pathway.

reaction | equation | compartment | EC | gene rule | PMID
Alpha-glucuronidase, de-branching xylan | H2O + Xylan (4 backbone units, 1 glcur side chain) <-> D-Glucuronate + Xylotetraose | cytosol | - | - | -
Exo-xylosidase | 3 H2O + Xylotetraose <-> 4 D-Xylose | cytosol | - | k141_29_7 | -
Exo-xylosidase | 2 H2O + Xylotriose <-> 3 D-Xylose | cytosol | - | k141_29_7 | -
Exo-xylosidase | H2O + Xylobiose <-> 2 D-Xylose | cytosol | - | k141_29_7 | -